One subsystem of lane121s003962_megahit (franciscozorrilla/soil_auxo), a genome-scale metabolic model of an organism or community that the file does not name: 9 reactions and 12 genes.
The model file names no subsystems; reactions are grouped by the subsystem or pathway that their identifiers have in BiGG, VMH, KEGG or MetaCyc, so a group may be only a fragment of its pathway.

reaction | equation | compartment | EC | gene rule | PMID
Glucose 6-phosphate dehydrogenase | D-Glucose 6-phosphate + NADP+ ⇌ 6-phospho-D-glucono-1,5-lactone + H+ + NADPH | cytosol | 1.1.1.363, 1.1.1.49 | k141_743_flag_1_multi_5_0000_len_8602_7 | -
6-phosphogluconolactonase | 6-phospho-D-glucono-1,5-lactone + H2O → 6-Phospho-D-gluconate + H+ | cytosol | 3.1.1.31 | k141_162_flag_1_multi_5_0000_len_3485_4 | -
6-phosphogluconate dehydratase | 6-Phospho-D-gluconate → 2-Dehydro-3-deoxy-D-gluconate 6-phosphate + H2O | cytosol | 4.2.1.12 | k141_1711_flag_1_multi_5_0000_len_6269_3 or k141_743_flag_1_multi_5_0000_len_8602_5 | -
2-dehydro-3-deoxy-phosphogluconate aldolase | 2-Dehydro-3-deoxy-D-gluconate 6-phosphate → Glyceraldehyde 3-phosphate + Pyruvate | cytosol | 4.1.2.14, 4.1.2.55 | k141_1375_flag_1_multi_6_0000_len_10245_14 | -
Transaldolase | Glyceraldehyde 3-phosphate + Sedoheptulose 7-phosphate ⇌ D-Erythrose 4-phosphate + D-Fructose 6-phosphate | cytosol | 2.2.1.2 | k141_1117_flag_1_multi_6_0000_len_11741_6 | -
Transketolase | D-Erythrose 4-phosphate + D-Xylulose 5-phosphate ⇌ D-Fructose 6-phosphate + Glyceraldehyde 3-phosphate | cytosol | 2.2.1.1 | k141_1061_flag_1_multi_5_9926_len_3404_1 or k141_1110_flag_1_multi_7_0000_len_7508_4 | -
Transketolase | Alpha-D-Ribose 5-phosphate + D-Xylulose 5-phosphate ⇌ Glyceraldehyde 3-phosphate + Sedoheptulose 7-phosphate | cytosol | 2.2.1.1 | k141_1061_flag_1_multi_5_9926_len_3404_1 or k141_1110_flag_1_multi_7_0000_len_7508_4 | -
Phosphogluconate dehydrogenase | 6-Phospho-D-gluconate + NADP+ → CO2 + NADPH + D-Ribulose 5-phosphate | cytosol | 1.1.1.351, 1.1.1.44 | k141_1138_flag_1_multi_6_0000_len_2929_1 or k141_966_flag_1_multi_6_0000_len_2604_1 | -
Ribulose 5-phosphate 3-epimerase | D-Ribulose 5-phosphate ⇌ D-Xylulose 5-phosphate | cytosol | 5.1.3.1 | k141_1233_flag_1_multi_4_0000_len_6245_3 or k141_1707_flag_1_multi_4_0000_len_1499_1 | -

Genes: k141_1375_flag_1_multi_6_0000_len_10245_14, k141_1711_flag_1_multi_5_0000_len_6269_3, k141_743_flag_1_multi_5_0000_len_8602_5, k141_743_flag_1_multi_5_0000_len_8602_7, k141_1138_flag_1_multi_6_0000_len_2929_1, k141_966_flag_1_multi_6_0000_len_2604_1, k141_162_flag_1_multi_5_0000_len_3485_4, k141_1233_flag_1_multi_4_0000_len_6245_3, k141_1707_flag_1_multi_4_0000_len_1499_1, k141_1117_flag_1_multi_6_0000_len_11741_6, k141_1061_flag_1_multi_5_9926_len_3404_1, k141_1110_flag_1_multi_7_0000_len_7508_4

Subsystem: Pentose phosphate pathway